Pathway: Nucleotide metabolism - Pseudomonas orientalis
KEGG pathway poi01232
Organism: Pseudomonas orientalis (Prokaryotes > Bacteria > other Gammaproteobacteria > Pseudomonas)
Projected from a reference pathway through KEGG orthologs, so not all of it need apply to this organism.
Only part of this genome's gene assignments is listed here.
Class: Pathway map

[Reactions]
- Hypoxanthine => Xanthine. Hypoxanthine + NAD+ + H2O <=> Xanthine + NADH + H+ (R01768, EC 1.17.1.4). Catalysed by xanthine dehydrogenase YagS FAD-binding subunit: BOP93_22495; xanthine dehydrogenase YagT iron-sulfur-binding subunit: BOP93_22500.
- AMP <=> ADP. ATP + AMP <=> 2 ADP (R00127, EC 2.7.4.3). Catalysed by adenylate kinase: BOP93_05935.
- Xanthosine 5'-phosphate => GMP. ATP + Xanthosine 5'-phosphate + Ammonia <=> AMP + Diphosphate + GMP (R01230, EC 6.3.5.2). Catalysed by GMP synthase (glutamine-hydrolysing): BOP93_21215.
- Xanthosine 5'-phosphate => GMP. ATP + Xanthosine 5'-phosphate + L-Glutamine + H2O <=> AMP + Diphosphate + GMP + L-Glutamate (R01231, EC 6.3.5.2). Catalysed by GMP synthase (glutamine-hydrolysing): BOP93_21215.
- UMP <=> UDP. ATP + UMP <=> ADP + UDP (R00158, EC 2.7.4.22). Catalysed by uridylate kinase: BOP93_06095.
- AMP => Adenine. AMP + H2O <=> Adenine + D-Ribose 5-phosphate (R00182, EC 3.2.2.4). Catalysed by pyrimidine/purine-5'-nucleotide nucleosidase: BOP93_07685.
- CMP => Cytosine. CMP + H2O <=> Cytosine + D-Ribose 5-phosphate (R00510, EC 3.2.2.10). Catalysed by pyrimidine/purine-5'-nucleotide nucleosidase: BOP93_07685.
- Uracil => UMP. UMP + Diphosphate <=> Uracil + 5-Phospho-alpha-D-ribose 1-diphosphate (R00966, EC 2.4.2.9). Catalysed by pyrimidine operon attenuation protein / uracil phosphoribosyltransferase: BOP93_24525.
- UMP => Uracil. UMP + H2O <=> Uracil + D-Ribose 5-phosphate (R12955, EC 3.2.2.10). Catalysed by pyrimidine/purine-5'-nucleotide nucleosidase: BOP93_07685.
- CMP <=> CDP. ATP + CMP <=> ADP + CDP (R00512, EC 2.7.4.25). Catalysed by CMP/dCMP kinase: BOP93_07830.
- dCMP <=> dCDP. ATP + dCMP <=> ADP + dCDP (R01665, EC 2.7.4.25). Catalysed by CMP/dCMP kinase: BOP93_07830.
- dTMP => Thymine. dTMP + H2O <=> Thymine + 2-Deoxy-D-ribose 1-phosphate (R12956, EC 3.2.2.10). Catalysed by pyrimidine/purine-5'-nucleotide nucleosidase: BOP93_07685.
- dAMP <=> dADP. ATP + dAMP <=> ADP + dADP (R01547, EC 2.7.4.3). Catalysed by adenylate kinase: BOP93_05935.

[Modules complete in this genome]
- Adenine ribonucleotide biosynthesis, IMP => ADP,ATP (M00049)
